One subsystem of Generated by homology with MetaCyc database (JunGeng/Microbiota-D3), a genome-scale metabolic model of an organism or community that the file does not name: 3 reactions and 5 genes.

reaction | equation | compartment | EC | gene rule | PMID
2-oxoglutarate reductase;2-oxoglutarate reductase ((R)-2-hydroxyglutarate-forming) | NAD+ + (R)-2-hydroxyglutarate ⇌ 2-oxoglutarate + NADH + H+ | system | 1.1.1.399 | WP_002577613.1 | -
acetyl-CoA C-acetyltransferase;acetoacetyl-CoA thiolase;acetyl-CoA acetyltransferase;acetoacetyl-CoA beta-ketothiolase | 2 acetyl-CoA ⇌ acetoacetyl-CoA + CoA | system | 2.3.1.9 | WP_002565501.1 or WP_002575425.1 | -
glutaconyl-CoA decarboxylase | (E)-glutaconyl-CoA + H+ → CO2 + crotonyl-CoA | system | - | WP_002567046.1 or WP_002577521.1 | -

Genes: WP_002577613.1, WP_002565501.1, WP_002575425.1, WP_002567046.1, WP_002577521.1

Subsystem: L-glutamate degradation V (via hydroxyglutarate)